AGORA2 Lactobacillus reuteri I49: Valine, leucine, and isoleucine metabolism
Organism: Lactobacillus reuteri I49
10 reactions and 6 genes.
Reactions are grouped by the subsystem they have in other AGORA2 strains.

reaction | equation | compartment | EC | gene rule | PMID
ACLS_b: 2-Acetolactate pyruvate-lyase (carboxylating) | (S)-2-Acetolactate + Thiamine diphosphate <=> Hydroxy ethyl Thiamin diphosphate + Pyruvate | cytoplasm | 2.2.1.6 | Lactobacillus_reuteri_I49__.RAST.CDS.1751 | -
ACLS_a: pyruvatethiamin diphosphate acetaldehydetransferase | H+ + Pyruvate + Thiamine diphosphate => CO2 + Hydroxy ethyl Thiamin diphosphate | cytoplasm | 2.2.1.6 | Lactobacillus_reuteri_I49__.RAST.CDS.1751 or (Lactobacillus_reuteri_I49__.RAST.CDS.355 and Lactobacillus_reuteri_I49__.RAST.CDS.354) | -
HIBD: 3 hydroxyisobutyrate dehydrogenase | 3-hydroxy-2-methylpropanoate + NAD+ => 2-methyl-3-oxopropanoate + H+ + NADH | cytoplasm | 1.1.1.31 | Lactobacillus_reuteri_I49__.RAST.CDS.1721 | -
ILETA: Isoleucine Transaminase | 2-Oxoglutarate + L-isoleucine <=> 3-methyl-2-oxopentanoate + L-glutamate | cytoplasm | 2.6.1.42 | - | -
OIVD3: 2-oxoisovalerate dehydrogenase (acylating; 3-methyl-2-oxopentanoate) | 3-methyl-2-oxopentanoate + CoA + NAD+ => 2-methylbutanoyl-CoA(4-) + CO2 + NADH | cytoplasm | 1.2.1.25 | - | -
LEUTA: Leucine Transaminase | 2-Oxoglutarate + L-leucine <=> 4-methyl-2-oxopentanoate + L-glutamate | cytoplasm | 2.6.1.42, 2.6.1.6, 2.6.1.67 | - | -
OIVD1r: 2-oxoisovalerate dehydrogenase (acylating; 4-methyl-2-oxopentaoate) | 4-methyl-2-oxopentanoate + CoA + NAD+ <=> CO2 + Isovaleryl-CoA + NADH | cytoplasm | 1.2.1.25 | - | -
LPAMS: Lipoamide synthase | S-Acetyldihydrolipoamide + Thiamine diphosphate => Hydroxy ethyl Thiamin diphosphate + lipoamide | cytoplasm | 1.2.4.1 | Lactobacillus_reuteri_I49__.RAST.CDS.354 and Lactobacillus_reuteri_I49__.RAST.CDS.355 | -
MACCOAT: 2-Methylacetyl-CoA thiolase | 2-methylacetoacetyl-CoA(4-) + CoA => Acetyl-CoA + Propanoyl-CoA | cytoplasm | 2.3.1.16 | Lactobacillus_reuteri_I49__.RAST.CDS.1672 | -
MMSAD2: methylmalonate-semialdehyde dehydrogenase (propanol) | CoA + NAD+ + Propanal => H+ + NADH + Propanoyl-CoA | cytoplasm | 1.2.1.27 | Lactobacillus_reuteri_I49__.RAST.CDS.1359 | -